Pantothenate and CoA biosynthesis in Xanthobacter autotrophicus (strain ATCC BAA-1158 / Py2)
Subsystem of Path2Models BMID000000140481, a genome-scale metabolic model of Xanthobacter autotrophicus (strain ATCC BAA-1158 / Py2). It holds 23 reactions and 39 genes.
The model assigns no subsystems; reactions are grouped by the KEGG pathway of their KEGG reaction, so a group may be only a fragment of its pathway. Arrows are two-way because the pipeline did not curate directions.

- H(+) + 2 pyruvate <-> CO(2) + 2-acetyllactate in the intracellular. pyruvate:pyruvate acetaldehydetransferase (decarboxylating) (EC 2.2.1.6, 4.1.3.18), encoded by Xaut_1488 or Xaut_1489 or Xaut_2795 or MetaCyc_GHS6_1502_MONOMER or MetaCyc_GHS6_1503_MONOMER. KEGG R00006, R00226.
- H(+) + 2-acetyllactate + NADPH <-> NADP(+) + 2,3-dihydroxy-3-methylbutanoate in the intracellular. 2,3-Dihydroxy-3-methylbutanoate:NADP+ oxidoreductase (isomerizing) (EC 1.1.1.86), encoded by Xaut_1490 or MetaCyc_GHS6_1504_MONOMER. KEGG R03051, R04439.
- 2,3-dihydroxy-3-methylbutanoate <-> H2O + 3-methyl-2-oxobutanoate in the intracellular. 2,3-Dihydroxy-3-methylbutanoate hydro-lyase (EC 4.2.1.9), encoded by Xaut_0070 or Xaut_1022 or Xaut_1998 or MetaCyc_GHS6_70_MONOMER or MetaCyc_GHS6_1032_MONOMER or MetaCyc_GHS6_2020_MONOMER. KEGG R01209, R04441.
- 3-methyl-2-oxobutanoate + L-glutamate <-> L-valine zwitterion + 2-oxoglutarate in the intracellular. L-Valine:2-oxoglutarate aminotransferase (EC 2.6.1.42, 2.6.1.6), encoded by Xaut_2556 or Xaut_3581 or MetaCyc_GHS6_2582_MONOMER. KEGG R01214.
- (6R)-5,10-methylenetetrahydrofolate + H2O + 3-methyl-2-oxobutanoate <-> (6S)-5,6,7,8-tetrahydrofolate + 2-dehydropantoate in the intracellular. 5,10-Methylenetetrahydrofolate:3-methyl-2-oxobutanoate hydroxymethyltransferase (EC 2.1.2.11), encoded by Xaut_1442 or MetaCyc_GHS6_1456_MONOMER. KEGG R01226.
- H(+) + NADPH + 2-dehydropantoate <-> NADP(+) + (R)-pantoate in the intracellular. (R)-Pantoate:NADP+ 2-oxidoreductase (EC 1.1.1.169), encoded by Xaut_0480 or MetaCyc_GHS6_483_MONOMER. KEGG R02472.
- H(+) + uracil + NADPH <-> NADP(+) + 5,6-dihydrouracil in the intracellular. 5,6-Dihydrouracil:NADP+ oxidoreductase (EC 1.3.1.1, 1.3.1.2), no gene assigned. KEGG R00978.
- H2O + 5,6-dihydrouracil <-> H(+) + N-carbamoyl-beta-alaninate in the intracellular. 5,6-Dihydrouracil amidohydrolase (EC 3.5.2.2), encoded by MetaCyc_GHS6_1352_MONOMER or MetaCyc_GHS6_1355_MONOMER. KEGG R02269.
- 2 H(+) + H2O + N-carbamoyl-beta-alaninate <-> CO(2) + beta-alanine zwitterion + NH4(+) in the intracellular. N-Carbamoyl-beta-alanine amidohydrolase (EC 3.5.1.6), no gene assigned. KEGG R00905.
- H(+) + diphosphate(3-) + AMP + (R)-pantothenate <-> beta-alanine zwitterion + ATP + (R)-pantoate in the intracellular. (R)-Pantoate:beta-alanine ligase (AMP-forming) (EC 6.3.2.1), encoded by Xaut_4542 or MetaCyc_GHS6_4599_MONOMER. KEGG R02473.
- H(+) + L-aspartate(1-) <-> CO(2) + beta-alanine zwitterion in the intracellular. L-aspartate 1-carboxy-lyase (beta-alanine-forming) (EC 4.1.1.11, 4.1.1.15), encoded by Xaut_2340 or MetaCyc_GHS6_2365_MONOMER. KEGG R00489.
- H2O + (R)-pantothenate <-> beta-alanine zwitterion + (R)-pantoate in the intracellular. Pantothenate amidohydrolase (EC 3.5.1.22), encoded by Xaut_4542. KEGG R02474.
- H(+) + N-[(R)-4-phosphonatopantothenoyl]-L-cysteinate <-> CO(2) + D-pantetheine 4'-phosphate in the intracellular. N-[(R)-4'-Phosphopantothenoyl]-L-cysteine carboxy-lyase (EC 4.1.1.36), encoded by Xaut_0078 or MetaCyc_GHS6_78_MONOMER. KEGG R03269.
- H(+) + D-pantetheine 4'-phosphate + ADP <-> pantetheine + ATP in the intracellular. ATP:pantothenate 4'-phosphotransferase (EC 2.7.1.33, 2.7.1.34), encoded by Xaut_2287. KEGG R02971.
- H(+) + ATP + D-pantetheine 4'-phosphate <-> diphosphate(3-) + 3'-dephospho-CoA(2-) in the intracellular. ATP:pantetheine-4'-phosphate adenylyltransferase (EC 2.7.7.3), encoded by Xaut_3787 or MetaCyc_GHS6_3832_MONOMER. KEGG R03035.
- H(+) + CoA + ADP <-> ATP + 3'-dephospho-CoA(2-) in the intracellular. ATP:dephospho-CoA 3'-phosphotransferase (EC 2.7.1.24), encoded by Xaut_1830 or MetaCyc_GHS6_1847_MONOMER. KEGG R00130.
- H2O + 3'-dephospho-CoA(2-) <-> 2 H(+) + AMP + D-pantetheine 4'-phosphate in the intracellular. Dephospho-CoA nucleotidohydrolase (EC 3.6.1.9), encoded by Xaut_3787. KEGG R03036.
- H2O + holo-[acyl-carrier protein] <-> apo-[acyl-carrier protein] + D-pantetheine 4'-phosphate in the intracellular. [Acyl-carrier-protein] 4'-pantetheine-phosphohydrolase (EC 3.1.4.14), no gene assigned. KEGG R01623.
- CoA + apo-[acyl-carrier protein] <-> adenosine 3',5'-bisphosphate + holo-[acyl-carrier protein] in the intracellular. CoA:apo-[acyl-carrier-protein] pantetheinephosphotransferase (EC 2.7.8.-, 2.7.8.7), encoded by Xaut_3879 or Xaut_1014 or MetaCyc_GHS6_1024_MONOMER or MetaCyc_GHS6_2482_MONOMER or MetaCyc_GHS6_3925_MONOMER. KEGG R01625.
- H(+) + diphosphate(3-) + AMP + N-[(R)-4-phosphonatopantothenoyl]-L-cysteinate <-> ATP + (R)-4'-phosphopantothenate + L-cysteine zwitterion in the intracellular. (R)-4'-Phosphopantothenate:L-cysteine ligase (EC 6.3.2.5), encoded by Xaut_0078. KEGG R04230.
- (R)-4'-phosphopantothenate + L-cysteine zwitterion + CTP(3-) <-> H(+) + diphosphate(3-) + CMP + N-[(R)-4-phosphonatopantothenoyl]-L-cysteinate in the intracellular. (R)-4'-Phosphopantothenate:L-cysteine ligase (EC 6.3.2.5), encoded by Xaut_0078 or MetaCyc_GHS6_78_MONOMER. KEGG R04231.
- H(+) + N-[(R)-4-phosphonatopantothenoyl]-L-cysteinate + ADP <-> ATP + N-[(R)-pantothenoyl]-L-cysteinate in the intracellular. ATP:pantothenate 4'-phosphotransferase (EC 2.7.1.33), encoded by Xaut_2287. KEGG R04391.
- H(+) + (R)-4'-phosphopantothenate + ADP <-> ATP + (R)-pantothenate in the intracellular. ATP:pantothenate 4'-phosphotransferase (EC 2.7.1.33), encoded by Xaut_2287 or MetaCyc_GHS6_2311_MONOMER. KEGG R03018.